Fructose and mannose metabolism - Myxococcus sp. SDU36
KEGG pathway myk00051
Organism: Myxococcus sp. SDU36 (Prokaryotes > Bacteria > Myxococcota > Myxococcus)
Derived from the reference map by orthology, which does not show that the pathway is active here.
Only part of this genome's gene assignments is listed here.
Class: Metabolism > Carbohydrate metabolism

Reactions:
- GDP-mannose => GDP-4-dehydro-6-deoxy-D-mannose. GDP-mannose <=> GDP-4-dehydro-6-deoxy-D-mannose + H2O (R00888, EC 4.2.1.47). Catalysed by GDPmannose 4,6-dehydratase: gmd (KGD87_16035).
- D-Glyceraldehyde 3-phosphate <=> Glycerone phosphate (R01015, EC 5.3.1.1). Catalysed by triosephosphate isomerase (TIM): tpiA (KGD87_03275).

Modules complete in this genome:
- GDP-D-Rha biosynthesis, GDP-Man => GDP-D-Rha (M01018)
